Cardiolipin Biosynthesis CL(12:0/a-13:0/20:0/20:0) (SMP0191794)

Organism: Homo sapiens
Category: Metabolite Pathway / Metabolic

Description:
Cardiolipin (CL) is an important component of the inner mitochondrial membrane where it constitutes about 20% of the total lipid composition. It is essential for the optimal function of numerous enzymes that are involved in mitochondrial energy metabolism (Wikipedia). Cardiolipin biosynthesis occurs mainly in the mitochondria, but there also exists an alternative synthesis route for CDP-diacylglycerol that takes place in the endoplasmic reticulum. This second route may supplement this pathway. All membrane-localized enzymes are coloured dark green in the image. First, dihydroxyacetone phosphate (or glycerone phosphate) from glycolysis is used by the cytosolic enzyme glycerol-3-phosphate dehydrogenase [NAD(+)] to synthesize sn-glycerol 3-phosphate. Second, the mitochondrial outer membrane enzyme glycerol-3-phosphate acyltransferase esterifies an acyl-group to the sn-1 position of sn-glycerol 3-phosphate to form 1-acyl-sn-glycerol 3-phosphate (lysophosphatidic acid or LPA). Third, the enzyme 1-acyl-sn-glycerol-3-phosphate acyltransferase converts LPA into phosphatidic acid (PA or 1,2-diacyl-sn-glycerol 3-phosphate) by esterifying an acyl-group to the sn-2 position of the glycerol backbone. PA is then transferred to the inner mitochondrial membrane to continue cardiolipin synthesis. Fourth, magnesium-dependent phosphatidate cytidylyltransferase catalyzes the conversion of PA into CDP-diacylglycerol. Fifth, CDP-diacylglycerol--glycerol-3-phosphate 3-phosphatidyltransferase synthesizes phosphatidylglycerophosphate (PGP). Sixth, phosphatidylglycerophosphatase and protein-tyrosine phosphatase dephosphorylates PGP to form phosphatidylglycerol (PG). Last, cardiolipin synthase catalyzes the synthesis of cardiolipin by transferring a phosphatidyl group from a second CDP-diacylglycerol to PG. It requires a divalent metal cation cofactor.

Reactions among these elements:
1. Dihydroxyacetone phosphate + NADH => Glycerol 3-phosphate + NAD; enzyme: Glycerol-3-phosphate dehydrogenase [NAD(+)], cytoplasmic (GPD1)
2. Lauroyl-CoA + Glycerol 3-phosphate => Coenzyme A + LysoPA(12:0/0:0); enzyme: Glycerol-3-phosphate acyltransferase (GPAM), glycerol-3-phosphate acyltransferase

Proteins:
Glycerol-3-phosphate dehydrogenase [NAD(+)], cytoplasmic (GPD1, P21695); 1-Acyl-sn-glycerol-3-phosphate acyltransferase epsilon (AGPAT5, Q9NUQ2); Phosphatidate cytidylyltransferase 2 (CDS2, O95674); CDP-diacylglycerol--glycerol-3-phosphate 3-phosphatidyltransferase, mitochondrial (PGS1, Q32NB8); Phosphatidylglycerophosphatase and protein-tyrosine phosphatase 1 (PTPMT1, Q8WUK0); Cardiolipin synthase (CRLS1, Q9UJA2); Glycerol-3-phosphate acyltransferase

Genes in the diagram:
GPAM

Metabolites:
Anteisotridecanoyl-CoA; CDP-DG(20:0/20:0); Coenzyme A; Cytidine monophosphate; Cytidine triphosphate; Dihydroxyacetone phosphate; Glycerol 3-phosphate; Hydrogen Ion; Lauroyl-CoA; LysoPA(12:0/0:0); NAD; NADH; PG(16:0/16:0); Phosphate; Pyrophosphate; Water

References:
PMID 16678169, PMID 21173190, PMID 22409430, PMID 18238778, PMID 16460752, PMID 24549054, PMID 7772607, PMID 14702039, PMID 17974005